AGORA2 Streptococcus agalactiae GB00084: Fatty acid biosynthesis
Organism: Streptococcus agalactiae GB00084
3 reactions and 1 gene.

1. 3-Hydroxy-OPC4-CoA :NAD+ Oxidoreductase (HOPC4OR)
   3-Hydroxy-OPC4-CoA + NAD+ <-> 3-Oxo-OPC4-CoA + H+ + NADH  (cytosol)
   Genes: SAG0308_RS112565

2. 3-Hydroxy-OPC6-CoA:NAD+ Oxidoreductase (HOPC6OR)
   3-Hydroxy-OPC6-CoA + NAD+ <-> 3-Oxo-OPC6-CoA + H+ + NADH  (cytosol)
   Genes: SAG0308_RS112565

3. 3-Hydroxy-OPC8-CoA:NAD+ Oxidoreductase (HOPC8OR)
   3-Hydroxy-OPC8-CoA + NAD+ <-> 3-Oxo-OPC8-CoA + H+ + NADH  (cytosol)
   Genes: SAG0308_RS112565